One subsystem of Pp12_14_07_ (auz107/DS_Lab), a genome-scale metabolic model of Pseudomonas putida KT2440: 6 reactions and 5 genes.

1. acetyl-CoA synthase (propionate), EC 6.2.1.17
   ATP + Coenzyme A + Propionate (n-C3:0) -> AMP + Propanoyl-CoA + Diphosphate  (cytoplasm)
   Genes: PP_2351

2. 2-methylcitrate synthase, EC 2.3.3.5
   H2O + Oxaloacetate + Propanoyl-CoA -> 2-Methylcitrate + Coenzyme A + H+  (cytoplasm)
   Genes: PP_2335

3. 2-methylcitrate dehydratase, EC 4.2.1.79
   2-Methylcitrate -> cis-2-Methylaconitate + H2O  (cytoplasm)
   Genes: PP_2338

4. 2-methylisocitrate dehydratase, EC 4.2.1.99
   cis-2-Methylaconitate + H2O <-> methylisocitrate  (cytoplasm)
   Genes: PP_2336

5. methylisocitrate lyase, EC 4.1.3.30
   methylisocitrate <-> Pyruvate + Succinate  (cytoplasm)
   Genes: PP_2334

6. 2-Oxobutanoate dehydrogenase, cytosolic
   2-Oxobutanoate + Coenzyme A + Nicotinamide adenine dinucleotide -> CO2 + Nicotinamide adenine dinucleotide - reduced + Propanoyl-CoA  (cytoplasm)

Genes: PP_2351, PP_2338, PP_2334, PP_2335, PP_2336

Subsystem: Propanoate Metabolism